One subsystem of iECUMN_1333 (pascalaldo/bigg_models_data), a genome-scale metabolic model of an organism or community that the file does not name: 132 reactions and 49 genes.
The model file names no subsystems; reactions are grouped by the subsystem or pathway that their identifiers have in BiGG, VMH, KEGG or MetaCyc, so a group may be only a fragment of its pathway.

1. 3-oxoacyl-[acyl-carrier-protein] reductase (n-C4:0), EC 1.1.1.100
   Acetoacetyl-ACP + H+ + NADPH ⇌ (3R)-3-Hydroxyacyl-[acyl-carrier protein] + NADP+  (cytosol)
   Genes: ECUMN_1268

2. 3-hydroxyacyl-[acyl-carrier-protein] dehydratase (n-C4:0), EC 4.2.1.58
   (3R)-3-Hydroxyacyl-[acyl-carrier protein] → But-2-enoyl-[acyl-carrier protein] + H2O  (cytosol)
   Genes: ECUMN_1143 or ECUMN_0177

3. enoyl-[acyl-carrier-protein] reductase (NADH) (n-C4:0), EC 2.3.1.-
   But-2-enoyl-[acyl-carrier protein] + H+ + NADH → Butyryl-ACP (n-C4:0ACP) + NAD+  (cytosol)
   Genes: ECUMN_1592

4. 3-oxoacyl-[acyl-carrier-protein] synthase (n-C6:0), EC 2.3.1.86
   Butyryl-ACP (n-C4:0ACP) + H+ + Malonyl-[acyl-carrier protein] → 3-Oxohexanoyl-[acyl-carrier protein] + acyl carrier protein + CO2  (cytosol)
   Genes: ECUMN_1270 or ECUMN_2663

5. 3-oxoacyl-[acyl-carrier-protein] reductase (n-C6:0), EC 1.1.1.100, 2.3.1.-, 2.3.1.85
   3-Oxohexanoyl-[acyl-carrier protein] + H+ + NADPH ⇌ (R)-3-Hydroxyhexanoyl-[acyl-carrier protein] + NADP+  (cytosol)
   Genes: ECUMN_1268

6. 3-hydroxyacyl-[acyl-carrier-protein] dehydratase (n-C6:0), EC 2.3.1.-, 2.3.1.85, 2.3.1.86
   (R)-3-Hydroxyhexanoyl-[acyl-carrier protein] → H2O + trans-Hex-2-enoyl-[acyl-carrier protein]  (cytosol)
   Genes: ECUMN_1143 or ECUMN_0177

7. enoyl-[acyl-carrier-protein] reductase (NADH) (n-C6:0), EC 2.3.1.-
   H+ + NADH + trans-Hex-2-enoyl-[acyl-carrier protein] → Hexanoyl-ACP (n-C6:0ACP) + NAD+  (cytosol)
   Genes: ECUMN_1592

8. 3-oxoacyl-[acyl-carrier-protein] synthase (n-C8:0), EC 2.3.1.86
   H+ + Hexanoyl-ACP (n-C6:0ACP) + Malonyl-[acyl-carrier protein] → 3-Oxooctanoyl-[acyl-carrier protein] + acyl carrier protein + CO2  (cytosol)
   Genes: ECUMN_2663 or ECUMN_1270

9. 3-oxoacyl-[acyl-carrier-protein] reductase (n-C8:0), EC 1.1.1.100, 2.3.1.-, 2.3.1.85
   3-Oxooctanoyl-[acyl-carrier protein] + H+ + NADPH ⇌ (R)-3-Hydroxyoctanoyl-[acyl-carrier protein] + NADP+  (cytosol)
   Genes: ECUMN_1268

10. 3-hydroxyacyl-[acyl-carrier-protein] dehydratase (n-C8:0), EC 2.3.1.-, 2.3.1.85, 2.3.1.86
   (R)-3-Hydroxyoctanoyl-[acyl-carrier protein] → H2O + trans-Oct-2-enoyl-[acyl-carrier protein]  (cytosol)
   Genes: ECUMN_1143 or ECUMN_0177

11. enoyl-[acyl-carrier-protein] reductase (NADH) (n-C8:0), EC 2.3.1.-
   H+ + NADH + trans-Oct-2-enoyl-[acyl-carrier protein] → NAD+ + Octanoyl-ACP (n-C8:0ACP)  (cytosol)
   Genes: ECUMN_1592

12. 3-oxoacyl-[acyl-carrier-protein] synthase (n-C10:0), EC 2.3.1.86
   H+ + Malonyl-[acyl-carrier protein] + Octanoyl-ACP (n-C8:0ACP) → 3-Oxodecanoyl-[acyl-carrier protein] + acyl carrier protein + CO2  (cytosol)
   Genes: ECUMN_2663 or ECUMN_1270

13. 3-oxoacyl-[acyl-carrier-protein] reductase (n-C10:0), EC 1.1.1.100, 2.3.1.-, 2.3.1.85
   3-Oxodecanoyl-[acyl-carrier protein] + H+ + NADPH ⇌ (R)-3-Hydroxydecanoyl-[acyl-carrier protein] + NADP+  (cytosol)
   Genes: ECUMN_1268

14. 3-hydroxyacyl-[acyl-carrier-protein] dehydratase (n-C10:0), EC 2.3.1.-, 2.3.1.85, 2.3.1.86
   (R)-3-Hydroxydecanoyl-[acyl-carrier protein] → H2O + trans-Dec-2-enoyl-[acyl-carrier protein]  (cytosol)
   Genes: ECUMN_1143 or ECUMN_0177

15. enoyl-[acyl-carrier-protein] reductase (NADH) (n-C10:0), EC 2.3.1.-
   H+ + NADH + trans-Dec-2-enoyl-[acyl-carrier protein] → Decanoyl-ACP (n-C10:0ACP) + NAD+  (cytosol)
   Genes: ECUMN_1592

16. 3-oxoacyl-[acyl-carrier-protein] synthase (n-C12:0), EC 2.3.1.86
   Decanoyl-ACP (n-C10:0ACP) + H+ + Malonyl-[acyl-carrier protein] → 3-Oxododecanoyl-[acyl-carrier protein] + acyl carrier protein + CO2  (cytosol)
   Genes: ECUMN_1270 or ECUMN_2663

17. 3-oxoacyl-[acyl-carrier-protein] reductase (n-C12:0), EC 1.1.1.100, 2.3.1.-, 2.3.1.85
   3-Oxododecanoyl-[acyl-carrier protein] + H+ + NADPH ⇌ (R)-3-Hydroxydodecanoyl-[acyl-carrier protein] + NADP+  (cytosol)
   Genes: ECUMN_1268

18. 3-hydroxyacyl-[acyl-carrier-protein] dehydratase (n-C12:0), EC 2.3.1.-, 2.3.1.85, 2.3.1.86
   (R)-3-Hydroxydodecanoyl-[acyl-carrier protein] → H2O + trans-Dodec-2-enoyl-[acyl-carrier protein]  (cytosol)
   Genes: ECUMN_0177 or ECUMN_1143

19. enoyl-[acyl-carrier-protein] reductase (NADH) (n-C12:0), EC 2.3.1.-
   H+ + NADH + trans-Dodec-2-enoyl-[acyl-carrier protein] → Dodecanoyl-ACP (n-C12:0ACP) + NAD+  (cytosol)
   Genes: ECUMN_1592

20. 3-oxoacyl-[acyl-carrier-protein] synthase (n-C14:0), EC 2.3.1.86
   Dodecanoyl-ACP (n-C12:0ACP) + H+ + Malonyl-[acyl-carrier protein] → 3-Oxotetradecanoyl-[acyl-carrier protein] + acyl carrier protein + CO2  (cytosol)
   Genes: ECUMN_2663 or ECUMN_1270

21. 3-oxoacyl-[acyl-carrier-protein] reductase (n-C14:0), EC 1.1.1.100, 2.3.1.-, 2.3.1.85
   3-Oxotetradecanoyl-[acyl-carrier protein] + H+ + NADPH ⇌ (R)-3-Hydroxytetradecanoyl-[acyl-carrier protein] + NADP+  (cytosol)
   Genes: ECUMN_1268

22. 3-hydroxyacyl-[acyl-carrier-protein] dehydratase (n-C14:0), EC 2.3.1.-, 2.3.1.85, 2.3.1.86
   (R)-3-Hydroxytetradecanoyl-[acyl-carrier protein] → H2O + trans-Tetradec-2-enoyl-[acyl-carrier protein]  (cytosol)
   Genes: ECUMN_1143 or ECUMN_0177

23. enoyl-[acyl-carrier-protein] reductase (NADH) (n-C14:0), EC 2.3.1.-
   H+ + NADH + trans-Tetradec-2-enoyl-[acyl-carrier protein] → Myristoyl-ACP (n-C14:0ACP) + NAD+  (cytosol)
   Genes: ECUMN_1592

24. 3-oxoacyl-[acyl-carrier-protein] synthase (n-C16:0), EC 2.3.1.86
   H+ + Malonyl-[acyl-carrier protein] + Myristoyl-ACP (n-C14:0ACP) → 3-Oxohexadecanoyl-[acyl-carrier protein] + acyl carrier protein + CO2  (cytosol)
   Genes: ECUMN_2663 or ECUMN_1270

25. 3-oxoacyl-[acyl-carrier-protein] reductase (n-C16:0), EC 1.1.1.100, 2.3.1.-, 2.3.1.85
   3-Oxohexadecanoyl-[acyl-carrier protein] + H+ + NADPH ⇌ R-3-hydroxypalmitoyl-[acyl-carrier protein] + NADP+  (cytosol)
   Genes: ECUMN_1268

26. 3-hydroxyacyl-[acyl-carrier-protein] dehydratase (n-C16:0), EC 2.3.1.-, 2.3.1.85, 2.3.1.86
   R-3-hydroxypalmitoyl-[acyl-carrier protein] → H2O + trans-Hexadec-2-enoyl-[acyl-carrier protein]  (cytosol)
   Genes: ECUMN_1143 or ECUMN_0177

27. enoyl-[acyl-carrier-protein] reductase (NADH) (n-C16:0), EC 1.3.1.9
   H+ + NADH + trans-Hexadec-2-enoyl-[acyl-carrier protein] → NAD+ + Palmitoyl-ACP (n-C16:0ACP)  (cytosol)
   Genes: ECUMN_1592

28. 3-oxoacyl-[acyl-carrier-protein] synthase (n-C18:0), EC 2.3.1.41
   H+ + Malonyl-[acyl-carrier protein] + Palmitoyl-ACP (n-C16:0ACP) → 3-Oxooctadecanoyl-[acyl-carrier protein] + acyl carrier protein + CO2  (cytosol)
   Genes: ECUMN_1270 or ECUMN_2663

29. 3-oxoacyl-[acyl-carrier-protein] reductase (n-C18:0), EC 1.1.1.100
   3-Oxooctadecanoyl-[acyl-carrier protein] + H+ + NADPH ⇌ (R)-3-Hydroxyoctadecanoyl-[acyl-carrier protein] + NADP+  (cytosol)
   Genes: ECUMN_1268

30. 3-hydroxyacyl-[acyl-carrier-protein] dehydratase (n-C18:0), EC 2.3.1.-, 4.2.1.-, 4.2.1.61
   (R)-3-Hydroxyoctadecanoyl-[acyl-carrier protein] → H2O + trans-octadec-2-enoyl-[acyl-carrier protein]  (cytosol)
   Genes: ECUMN_1143 or ECUMN_0177

31. enoyl-[acyl-carrier-protein] reductase (NADH) (n-C18:0), EC 1.3.1.9
   H+ + NADH + trans-octadec-2-enoyl-[acyl-carrier protein] → NAD+ + Octadecanoyl-ACP (n-C18:0ACP)  (cytosol)
   Genes: ECUMN_1592

32. enoyl-[acyl-carrier-protein] reductase (NADPH) (n-C18:0), EC 1.3.1.10
   H+ + NADPH + trans-octadec-2-enoyl-[acyl-carrier protein] → NADP+ + Octadecanoyl-ACP (n-C18:0ACP)  (cytosol)
   Genes: ECUMN_1592

33. acyl-[acyl-carrier-protein] synthetase (n-C14:0), EC 6.2.1.20
   acyl carrier protein + ATP + tetradecanoate (n-C14:0) → AMP + Myristoyl-ACP (n-C14:0ACP) + Diphosphate  (cytosol)
   Genes: ECUMN_3163 and ECUMN_1269

34. fatty-acyl-ACP hydrolase, EC 3.1.2.14
   H2O + Myristoyl-ACP (n-C14:0ACP) → acyl carrier protein + H+ + tetradecanoate (n-C14:0)  (cytosol)
   Genes: ECUMN_0442

35. acyl-[acyl-carrier-protein] synthetase  (n-C14:1), EC 6.2.1.20
   acyl carrier protein + ATP + tetradecenoate (n-C14:1) → AMP + Diphosphate + cis-tetradec-7-enoyl-[acyl-carrier protein] (n-C14:1)  (cytosol)
   Genes: ECUMN_3163 and ECUMN_1269

36. 3-oxoacyl-[acyl-carrier-protein] synthase (n-C16:1), EC 2.3.1.41
   H+ + Malonyl-[acyl-carrier protein] + cis-tetradec-7-enoyl-[acyl-carrier protein] (n-C14:1) → 3-oxo-cis-palm-9-eoyl-[acyl-carrier protein] + acyl carrier protein + CO2  (cytosol)
   Genes: ECUMN_2663

37. 3-oxoacyl-[acyl-carrier-protein] reductase (n-C16:1), EC 1.1.1.100
   3-oxo-cis-palm-9-eoyl-[acyl-carrier protein] + H+ + NADPH → (R)-3-hydroxy-cis-palm-9-eoyl-[acyl-carrier protein] + NADP+  (cytosol)
   Genes: ECUMN_1268

38. 3-hydroxyacyl-[acyl-carrier-protein] dehydratase (n-C16:1), EC 4.2.1.61
   (R)-3-hydroxy-cis-palm-9-eoyl-[acyl-carrier protein] → H2O + trans-3-cis-9-palmitoleoyl-[acyl-carrier protein]  (cytosol)
   Genes: ECUMN_0177 or ECUMN_1143

39. enoyl-[acyl-carrier-protein] reductase (NADH) (n-C16:1), EC 1.3.1.9
   H+ + NADH + trans-3-cis-9-palmitoleoyl-[acyl-carrier protein] → cis-hexadec-9-enoyl-[acyl-carrier protein] (n-C16:1) + NAD+  (cytosol)
   Genes: ECUMN_1592

40. 3-oxoacyl-[acyl-carrier-protein] synthase (n-C18:1), EC 2.3.1.179
   H+ + cis-hexadec-9-enoyl-[acyl-carrier protein] (n-C16:1) + Malonyl-[acyl-carrier protein] → 3-oxo-cis-vacc-11-enoyl-[acyl-carrier protein] + acyl carrier protein + CO2  (cytosol)
   Genes: ECUMN_1270

41. 3-oxoacyl-[acyl-carrier-protein] reductase (n-C18:1), EC 1.1.1.100
   3-oxo-cis-vacc-11-enoyl-[acyl-carrier protein] + H+ + NADPH → (R)-3-hydroxy-cis-vacc-11-enoyl-[acyl-carrier protein] + NADP+  (cytosol)
   Genes: ECUMN_1268

42. 3-hydroxyacyl-[acyl-carrier-protein] dehydratase (n-C18:1), EC 4.2.1.61
   (R)-3-hydroxy-cis-vacc-11-enoyl-[acyl-carrier protein] → H2O + trans-3-cis-11-vacceoyl-[acyl-carrier protein]  (cytosol)
   Genes: ECUMN_1143 or ECUMN_0177

43. enoyl-[acyl-carrier-protein] reductase (NADH) (n-C18:1), EC 1.3.1.9
   H+ + NADH + trans-3-cis-11-vacceoyl-[acyl-carrier protein] → NAD+ + cis-octadec-11-enoyl-[acyl-carrier protein] (n-C18:1)  (cytosol)
   Genes: ECUMN_1592

44. enoyl-[acyl-carrier-protein] reductase (NADPH) (n-C18:1), EC 1.3.1.10
   H+ + NADPH + trans-3-cis-11-vacceoyl-[acyl-carrier protein] → NADP+ + cis-octadec-11-enoyl-[acyl-carrier protein] (n-C18:1)  (cytosol)
   Genes: ECUMN_1592

45. acyl-[acyl-carrier-protein] synthetase  (n-C16:0), EC 6.2.1.20
   acyl carrier protein + ATP + Hexadecanoate (n-C16:0) → AMP + Palmitoyl-ACP (n-C16:0ACP) + Diphosphate  (cytosol)
   Genes: ECUMN_3163 and ECUMN_1269

46. fatty-acyl-ACP hydrolase, EC 3.1.2.14
   H2O + Palmitoyl-ACP (n-C16:0ACP) → acyl carrier protein + H+ + Hexadecanoate (n-C16:0)  (cytosol)
   Genes: ECUMN_0442

47. acyl-[acyl-carrier-protein] synthetase  (n-C16:1)
   acyl carrier protein + ATP + Hexadecenoate (n-C16:1) → AMP + cis-hexadec-9-enoyl-[acyl-carrier protein] (n-C16:1) + Diphosphate  (cytosol)
   Genes: ECUMN_3163 and ECUMN_1269

48. fatty-acyl-ACP hydrolase, EC 3.1.2.14
   H2O + cis-hexadec-9-enoyl-[acyl-carrier protein] (n-C16:1) → acyl carrier protein + H+ + Hexadecenoate (n-C16:1)  (cytosol)
   Genes: ECUMN_0442

49. acyl-[acyl-carrier-protein] synthetase  (n-C18:1)
   acyl carrier protein + ATP + octadecenoate (n-C18:1) → AMP + cis-octadec-11-enoyl-[acyl-carrier protein] (n-C18:1) + Diphosphate  (cytosol)
   Genes: ECUMN_3163 and ECUMN_1269

50. acyl-[acyl-carrier-protein] synthetase  (n-C18:0), EC 6.2.1.20
   acyl carrier protein + ATP + octadecanoate (n-C18:0) → AMP + Octadecanoyl-ACP (n-C18:0ACP) + Diphosphate  (cytosol)
   Genes: ECUMN_3163 and ECUMN_1269

51. acyl-[acyl-carrier-protein] synthetase  (n-C12:0), EC 6.2.1.
   acyl carrier protein + ATP + Dodecanoate (n-C12:0) → AMP + Dodecanoyl-ACP (n-C12:0ACP) + Diphosphate  (cytosol)
   Genes: ECUMN_3163 and ECUMN_1269

52. fatty-acyl-ACP hydrolase, EC 3.1.2.21
   Dodecanoyl-ACP (n-C12:0ACP) + H2O → acyl carrier protein + Dodecanoate (n-C12:0) + H+  (cytosol)
   Genes: ECUMN_0442

53. acyl-[acyl-carrier-protein] synthetase  (n-C10:0), EC 6.2.1.20
   acyl carrier protein + ATP + Decanoate (n-C10:0) → AMP + Decanoyl-ACP (n-C10:0ACP) + Diphosphate  (cytosol)
   Genes: ECUMN_3163 and ECUMN_1269

54. fatty-acyl-ACP hydrolase, EC 3.1.2.21
   Decanoyl-ACP (n-C10:0ACP) + H2O → acyl carrier protein + Decanoate (n-C10:0) + H+  (cytosol)
   Genes: ECUMN_0442

55. acyl-[acyl-carrier-protein] synthetase  (n-C8:0), EC 6.2.1.
   acyl carrier protein + ATP + octanoate (n-C8:0) → AMP + Octanoyl-ACP (n-C8:0ACP) + Diphosphate  (cytosol)
   Genes: ECUMN_3163 and ECUMN_1269

56. fatty-acyl-ACP hydrolase, EC 3.1.2.21
   H2O + Octanoyl-ACP (n-C8:0ACP) → acyl carrier protein + H+ + octanoate (n-C8:0)  (cytosol)
   Genes: ECUMN_0442

57. enoyl-[acyl-carrier-protein] reductase (NADPH) (n-C16:1), EC 1.3.1.10
   H+ + NADPH + trans-3-cis-9-palmitoleoyl-[acyl-carrier protein] → cis-hexadec-9-enoyl-[acyl-carrier protein] (n-C16:1) + NADP+  (cytosol)
   Genes: ECUMN_1592

58. fatty-acyl-ACP hydrolase, EC 3.1.2.14
   H2O + cis-tetradec-7-enoyl-[acyl-carrier protein] (n-C14:1) → acyl carrier protein + H+ + tetradecenoate (n-C14:1)  (cytosol)
   Genes: ECUMN_0442

59. enoyl-[acyl-carrier-protein] reductase (NADPH) (n-C16:0), EC 1.3.1.10
   H+ + NADPH + trans-Hexadec-2-enoyl-[acyl-carrier protein] → NADP+ + Palmitoyl-ACP (n-C16:0ACP)  (cytosol)
   Genes: ECUMN_1592

60. enoyl-[acyl-carrier-protein] reductase (NADPH) (n-C14:0), EC 2.3.1.86
   H+ + NADPH + trans-Tetradec-2-enoyl-[acyl-carrier protein] → Myristoyl-ACP (n-C14:0ACP) + NADP+  (cytosol)
   Genes: ECUMN_1592

61. enoyl-[acyl-carrier-protein] reductase (NADPH) (n-C12:0), EC 2.3.1.86
   H+ + NADPH + trans-Dodec-2-enoyl-[acyl-carrier protein] → Dodecanoyl-ACP (n-C12:0ACP) + NADP+  (cytosol)
   Genes: ECUMN_1592

62. enoyl-[acyl-carrier-protein] reductase (NADPH) (n-C10:0), EC 2.3.1.86
   H+ + NADPH + trans-Dec-2-enoyl-[acyl-carrier protein] → Decanoyl-ACP (n-C10:0ACP) + NADP+  (cytosol)
   Genes: ECUMN_1592

63. trans-2-decenoyl-ACP isomerase
   trans-Dec-2-enoyl-[acyl-carrier protein] ⇌ cis-dec-3-enoyl-[acyl-carrier protein] (n-C10:1)  (cytosol)
   Genes: ECUMN_1143

64. 3-oxoacyl-[acyl-carrier-protein] synthase (n-C12:1), EC 2.3.1.41
   cis-dec-3-enoyl-[acyl-carrier protein] (n-C10:1) + H+ + Malonyl-[acyl-carrier protein] → 3-oxo-cis-dodec-5-enoyl-[acyl-carrier protein] + acyl carrier protein + CO2  (cytosol)
   Genes: ECUMN_2663

65. 3-oxoacyl-[acyl-carrier-protein] reductase (n-C12:1), EC 1.1.1.100
   3-oxo-cis-dodec-5-enoyl-[acyl-carrier protein] + H+ + NADPH → (R)-3-hydroxy-cis-dodec-5-enoyl-[acyl-carrier protein] + NADP+  (cytosol)
   Genes: ECUMN_1268

66. 3-hydroxyacyl-[acyl-carrier-protein] dehydratase (n-C12:1), EC 4.2.1.61
   (R)-3-hydroxy-cis-dodec-5-enoyl-[acyl-carrier protein] → H2O + trans-3-cis-5-dodecenoyl-[acyl-carrier protein]  (cytosol)
   Genes: ECUMN_0177 or ECUMN_1143

67. enoyl-[acyl-carrier-protein] reductase (NADH) (n-C12:1), EC 1.3.1.9
   H+ + NADH + trans-3-cis-5-dodecenoyl-[acyl-carrier protein] → cis-dodec-5-enoyl-[acyl-carrier protein] (n-C12:1) + NAD+  (cytosol)
   Genes: ECUMN_1592

68. 3-oxoacyl-[acyl-carrier-protein] synthase (n-C14:1), EC 2.3.1.41
   cis-dodec-5-enoyl-[acyl-carrier protein] (n-C12:1) + H+ + Malonyl-[acyl-carrier protein] → 3-oxo-cis-myristol-7-eoyl-[acyl-carrier protein] + acyl carrier protein + CO2  (cytosol)
   Genes: ECUMN_2663

69. 3-oxoacyl-[acyl-carrier-protein] reductase (n-C14:1), EC 1.1.1.100
   3-oxo-cis-myristol-7-eoyl-[acyl-carrier protein] + H+ + NADPH → (R)-3-hydroxy-cis-myristol-7-eoyl-[acyl-carrier protein] + NADP+  (cytosol)
   Genes: ECUMN_1268

70. 3-hydroxyacyl-[acyl-carrier-protein] dehydratase (n-C14:1), EC 4.2.1.61
   (R)-3-hydroxy-cis-myristol-7-eoyl-[acyl-carrier protein] → H2O + trans-3-cis-7-myristoleoyl-[acyl-carrier protein]  (cytosol)
   Genes: ECUMN_1143 or ECUMN_0177

71. enoyl-[acyl-carrier-protein] reductase (NADH) (n-C14:1), EC 1.3.1.9
   H+ + NADH + trans-3-cis-7-myristoleoyl-[acyl-carrier protein] → NAD+ + cis-tetradec-7-enoyl-[acyl-carrier protein] (n-C14:1)  (cytosol)
   Genes: ECUMN_1592

72. enoyl-[acyl-carrier-protein] reductase (NADPH) (n-C14:1), EC 1.3.1.10
   H+ + NADPH + trans-3-cis-7-myristoleoyl-[acyl-carrier protein] → NADP+ + cis-tetradec-7-enoyl-[acyl-carrier protein] (n-C14:1)  (cytosol)
   Genes: ECUMN_1592

73. enoyl-[acyl-carrier-protein] reductase (NADPH) (n-C12:1), EC 1.3.1.10
   H+ + NADPH + trans-3-cis-5-dodecenoyl-[acyl-carrier protein] → cis-dodec-5-enoyl-[acyl-carrier protein] (n-C12:1) + NADP+  (cytosol)
   Genes: ECUMN_1592

74. enoyl-[acyl-carrier-protein] reductase (NADPH) (n-C8:0), EC 2.3.1.86
   H+ + NADPH + trans-Oct-2-enoyl-[acyl-carrier protein] → NADP+ + Octanoyl-ACP (n-C8:0ACP)  (cytosol)
   Genes: ECUMN_1592

75. enoyl-[acyl-carrier-protein] reductase (NADPH) (n-C6:0), EC 2.3.1.86
   H+ + NADPH + trans-Hex-2-enoyl-[acyl-carrier protein] → Hexanoyl-ACP (n-C6:0ACP) + NADP+  (cytosol)
   Genes: ECUMN_1592

76. enoyl-[acyl-carrier-protein] reductase (NADPH) (n-C4:0), EC 2.3.1.86
   But-2-enoyl-[acyl-carrier protein] + H+ + NADPH → Butyryl-ACP (n-C4:0ACP) + NADP+  (cytosol)
   Genes: ECUMN_1592

77. D-alanine-D-alanine ligase (reversible), EC 6.3.2.4
   2 D-Alanine + ATP ⇌ ADP + D-Alanyl-D-alanine + H+ + Phosphate  (cytosol)
   Genes: ECUMN_0418 or ECUMN_0092

78. UDP-N-acetylmuramoyl-L-alanyl-D-glutamyl-meso-2,6-diaminopimeloyl-D-alanyl-D-alanine synthetase, EC 6.3.2.10
   D-Alanyl-D-alanine + ATP + UDP-N-acetylmuramoyl-L-alanyl-D-gamma-glutamyl-meso-2,6-diaminopimelate → ADP + H+ + Phosphate + UDP-N-acetylmuramoyl-L-alanyl-D-glutamyl-meso-2,6-diaminopimeloyl-D-alanyl-D-alanine  (cytosol)
   Genes: ECUMN_0086

79. phospho-N-acetylmuramoyl-pentapeptide-transferase (meso-2,6-diaminopimelate), EC 2.7.8.13
   Undecaprenyl phosphate + UDP-N-acetylmuramoyl-L-alanyl-D-glutamyl-meso-2,6-diaminopimeloyl-D-alanyl-D-alanine → Undecaprenyl-diphospho-N-acetylmuramoyl-L-alanyl-D-glutamyl-meso-2,6-diaminopimeloyl-D-alanyl-D-alanine + UMP  (cytosol)
   Genes: ECUMN_0087

80. UDP-N-acetylglucosamine-N-acetylmuramyl-(pentapeptide)pyrophosphoryl-undecaprenol N-acetylglucosamine transferase, EC 2.4.1.227
   UDP-N-acetyl-D-glucosamine + Undecaprenyl-diphospho-N-acetylmuramoyl-L-alanyl-D-glutamyl-meso-2,6-diaminopimeloyl-D-alanyl-D-alanine → H+ + Undecaprenyl-diphospho-N-acetylmuramoyl-(N-acetylglucosamine)-L-ala-D-glu-meso-2,6-diaminopimeloyl-D-ala-D-ala + UDP  (cytosol)
   Genes: ECUMN_0090

81. Ethanolamine ammonia-lyase, EC 4.3.1.7
   Ethanolamine → Acetaldehyde + Ammonium  (cytosol)
   Genes: ECUMN_2761 and ECUMN_2762

82. fatty-acid-CoA ligase (decanoate transport via vectoral Co-A coupling)
   ATP [cytosol] + CoA [cytosol] + Decanoate (n-C10:0) [periplasm] + H+ [periplasm] → AMP [cytosol] + Decanoyl-CoA (n-C10:0CoA) [cytosol] + H+ [cytosol] + Diphosphate [cytosol]
   Genes: ECUMN_2097 or ECUMN_1991

83. fatty-acid-CoA thioesterase (decanoate), EC 3.1.2.2
   Decanoyl-CoA (n-C10:0CoA) + H2O → CoA + Decanoate (n-C10:0) + H+  (cytosol)
   Genes: ECUMN_0492

84. fatty-acid-CoA ligase (dodecanoate transport via vectoral Co-A coupling)
   ATP [cytosol] + CoA [cytosol] + Dodecanoate (n-C12:0) [periplasm] + H+ [periplasm] → AMP [cytosol] + Dodecanoyl-CoA (n-C12:0CoA) [cytosol] + H+ [cytosol] + Diphosphate [cytosol]
   Genes: ECUMN_1991 or ECUMN_2097

85. fatty-acid-CoA thioesterase (dodecanoate), EC 3.1.2.2
   Dodecanoyl-CoA (n-C12:0CoA) + H2O → CoA + Dodecanoate (n-C12:0) + H+  (cytosol)
   Genes: ECUMN_0492

86. fatty-acid-CoA ligase (tetradecanoate transport via vectoral Co-A coupling)
   ATP [cytosol] + CoA [cytosol] + H+ [periplasm] + tetradecanoate (n-C14:0) [periplasm] → AMP [cytosol] + H+ [cytosol] + Diphosphate [cytosol] + Tetradecanoyl-CoA (n-C14:0CoA) [cytosol]
   Genes: ECUMN_1991 or ECUMN_2097

87. fatty-acid-CoA thioesterase (tetradecanoate), EC 3.1.2.2
   H2O + Tetradecanoyl-CoA (n-C14:0CoA) → CoA + H+ + tetradecanoate (n-C14:0)  (cytosol)
   Genes: ECUMN_0492

88. fatty-acid-CoA ligase (tetradecenoate transport via vectoral Co-A coupling)
   ATP [cytosol] + CoA [cytosol] + H+ [periplasm] + tetradecenoate (n-C14:1) [periplasm] → AMP [cytosol] + H+ [cytosol] + Diphosphate [cytosol] + Tetradecenoyl-CoA (n-C14:1CoA) [cytosol]
   Genes: ECUMN_1991 or ECUMN_2097

89. fatty-acid-CoA thioesterase (tetradecenoate)
   H2O + Tetradecenoyl-CoA (n-C14:1CoA) → CoA + H+ + tetradecenoate (n-C14:1)  (cytosol)
   Genes: ECUMN_0492

90. fatty-acid-CoA ligase (hexadecanoate transport via vectoral Co-A coupling)
   ATP [cytosol] + CoA [cytosol] + H+ [periplasm] + Hexadecanoate (n-C16:0) [periplasm] → AMP [cytosol] + H+ [cytosol] + Palmitoyl-CoA (n-C16:0CoA) [cytosol] + Diphosphate [cytosol]
   Genes: ECUMN_1991 or ECUMN_2097

91. fatty-acid-CoA thioesterase (hexadecanoate), EC 3.1.2.2, 3.1.2.22
   H2O + Palmitoyl-CoA (n-C16:0CoA) → CoA + H+ + Hexadecanoate (n-C16:0)  (cytosol)
   Genes: ECUMN_0492

92. fatty-acid-CoA ligase (hexadecenoate transport via vectoral Co-A coupling)
   ATP [cytosol] + CoA [cytosol] + H+ [periplasm] + Hexadecenoate (n-C16:1) [periplasm] → AMP [cytosol] + H+ [cytosol] + Hexadecenoyl-CoA (n-C16:1CoA) [cytosol] + Diphosphate [cytosol]
   Genes: ECUMN_2097 or ECUMN_1991

93. fatty-acid-CoA thioesterase (hexadecenoate)
   H2O + Hexadecenoyl-CoA (n-C16:1CoA) → CoA + H+ + Hexadecenoate (n-C16:1)  (cytosol)
   Genes: ECUMN_0492

94. fatty-acid-CoA ligase (octadecanoate transport via vectoral Co-A coupling)
   ATP [cytosol] + CoA [cytosol] + H+ [periplasm] + octadecanoate (n-C18:0) [periplasm] → AMP [cytosol] + H+ [cytosol] + Diphosphate [cytosol] + Stearoyl-CoA (n-C18:0CoA) [cytosol]
   Genes: ECUMN_1991 or ECUMN_2097

95. fatty-acid-CoA thioesterase (octadecanoate), EC 3.1.2.2
   H2O + Stearoyl-CoA (n-C18:0CoA) → CoA + H+ + octadecanoate (n-C18:0)  (cytosol)
   Genes: ECUMN_0492

96. fatty-acid-CoA ligase (octadecenoate transport via vectoral Co-A coupling)
   ATP [cytosol] + CoA [cytosol] + H+ [periplasm] + octadecenoate (n-C18:1) [periplasm] → AMP [cytosol] + H+ [cytosol] + Octadecenoyl-CoA (n-C18:1CoA) [cytosol] + Diphosphate [cytosol]
   Genes: ECUMN_2097 or ECUMN_1991

97. fatty-acid-CoA thioesterase (octadecenoate)
   H2O + Octadecenoyl-CoA (n-C18:1CoA) → CoA + H+ + octadecenoate (n-C18:1)  (cytosol)
   Genes: ECUMN_0492

98. fatty-acid-CoA ligase (hexanoate transport via vectoral Co-A coupling)
   ATP [cytosol] + CoA [cytosol] + H+ [periplasm] + Hexanoate (n-C6:0) [periplasm] → AMP [cytosol] + H+ [cytosol] + Hexanoyl-CoA (n-C6:0CoA) [cytosol] + Diphosphate [cytosol]
   Genes: ECUMN_2097 or ECUMN_1991

99. fatty-acid-CoA thioesterase (hexanoate)
   H2O + Hexanoyl-CoA (n-C6:0CoA) → CoA + H+ + Hexanoate (n-C6:0)  (cytosol)
   Genes: ECUMN_0492

100. fatty-acid-CoA ligase (octanoate transport via vectoral Co-A coupling)
   ATP [cytosol] + CoA [cytosol] + H+ [periplasm] + octanoate (n-C8:0) [periplasm] → AMP [cytosol] + H+ [cytosol] + Octanoyl-CoA (n-C8:0CoA) [cytosol] + Diphosphate [cytosol]
   Genes: ECUMN_2097 or ECUMN_1991

101. fatty-acid-CoA thioesterase (octanoate)
   H2O + Octanoyl-CoA (n-C8:0CoA) → CoA + H+ + octanoate (n-C8:0)  (cytosol)
   Genes: ECUMN_0492

102. glucosamine-1-phosphate N-acetyltransferase, EC 2.3.1.157, 2.3.1.4
   Acetyl-CoA + D-Glucosamine 1-phosphate → N-Acetyl-D-glucosamine 1-phosphate + CoA + H+  (cytosol)
   Genes: ECUMN_4260

103. UDP-N-acetylglucosamine diphosphorylase, EC 2.7.7.23
   N-Acetyl-D-glucosamine 1-phosphate + H+ + UTP → Diphosphate + UDP-N-acetyl-D-glucosamine  (cytosol)
   Genes: ECUMN_4260

104. UDP-N-acetylglucosamine:undecaprenylphosphate N-acetylglucosamine -1-phosphate transferase
   UDP-N-acetyl-D-glucosamine + Undecaprenyl phosphate → UMP + Undecaprenyl diphospho N-acetyl-glucosamine  (cytosol)
   Genes: ECUMN_4309

105. UDP-N-acetyl-D-mannosaminuronic acid transferase, EC 2.4.1.180
   UDP-N-acetyl-D-mannosaminouronate + Undecaprenyl diphospho N-acetyl-glucosamine → H+ + UDP + Undecaprenyl-diphospho-N-acetylglucosamine-N-acetylmannosaminuronate  (cytosol)
   Genes: ECUMN_4320

106. dTDP-N-4-acetamido-4,6-dideoxy-D-galactose transferase, EC 2.4.1.325
   dTDP-4-acetamido-4,6-dideoxy-D-galactose + Undecaprenyl-diphospho-N-acetylglucosamine-N-acetylmannosaminuronate → dTDP + H+ + Undecaprenyl-diphospho N-acetylglucosamine-N-acetylmannosaminuronate-N-acetamido-4,6-dideoxy-D-galactose  (cytosol)
   Genes: ECUMN_4318

107. UDP-N-acetylglucosamine 2-epimerase, EC 5.1.3.14
   UDP-N-acetyl-D-glucosamine ⇌ UDP-N-acetyl-D-mannosamine  (cytosol)
   Genes: ECUMN_4311

108. UDP-N-acetyl-D-mannosamine oxidoreductase, EC 1.1.1.336
   H2O + 2 NAD+ + UDP-N-acetyl-D-mannosamine → 3 H+ + 2 NADH + UDP-N-acetyl-D-mannosaminouronate  (cytosol)
   Genes: ECUMN_4312

109. UDP-N-acetylglucosamine 1-carboxyvinyltransferase, EC 2.5.1.7
   Phosphoenolpyruvate + UDP-N-acetyl-D-glucosamine → Phosphate + UDP-N-acetyl-3-O-(1-carboxyvinyl)-D-glucosamine  (cytosol)
   Genes: ECUMN_3669

110. UDP-N-acetylenolpyruvoylglucosamine reductase, EC 1.3.1.98
   H+ + NADPH + UDP-N-acetyl-3-O-(1-carboxyvinyl)-D-glucosamine → NADP+ + UDP-N-acetylmuramate  (cytosol)
   Genes: ECUMN_4498.6 [ECUMN_4498_._6]

111. UDP-N-acetylmuramoyl-L-alanine synthetase, EC 6.3.2.8
   L-Alanine + ATP + UDP-N-acetylmuramate → ADP + H+ + Phosphate + UDP-N-acetylmuramoyl-L-alanine  (cytosol)
   Genes: ECUMN_0091

112. UDP-N-acetylmuramoyl-L-alanyl-D-glutamate synthetase, EC 6.3.2.9
   ATP + D-Glutamate + UDP-N-acetylmuramoyl-L-alanine → ADP + H+ + Phosphate + UDP-N-acetylmuramoyl-L-alanyl-D-glutamate  (cytosol)
   Genes: ECUMN_0088

113. UDP-N-acetylmuramoyl-L-alanyl-D-glutamyl-meso-2,6-diaminopimelate synthetase, EC 6.3.2.13
   meso-2,6-Diaminoheptanedioate + ATP + UDP-N-acetylmuramoyl-L-alanyl-D-glutamate → ADP + H+ + Phosphate + UDP-N-acetylmuramoyl-L-alanyl-D-gamma-glutamyl-meso-2,6-diaminopimelate  (cytosol)
   Genes: ECUMN_0085

114. glucose-1-phosphate thymidylyltransferase, EC 2.7.7.24
   dTTP + D-Glucose 1-phosphate + H+ → dTDPglucose + Diphosphate  (cytosol)
   Genes: ECUMN_4314

115. dTDPglucose 4,6-dehydratase, EC 4.2.1.46
   dTDPglucose → dTDP-4-dehydro-6-deoxy-D-glucose + H2O  (cytosol)
   Genes: ECUMN_4313

116. dTDP-4-amino-4,6-dideoxy-D-glucose transaminase, EC 2.6.1.59
   dTDP-4-dehydro-6-deoxy-D-glucose + L-Glutamate → 2-Oxoglutarate + dTDP-4-amino-4,6-dideoxy-D-galactose  (cytosol)
   Genes: ECUMN_4316

117. dTDP-4-amino-4,6-dideoxy-D-glucose acetyltransferase, EC 2.3.1.210
   Acetyl-CoA + dTDP-4-amino-4,6-dideoxy-D-galactose → CoA + dTDP-4-acetamido-4,6-dideoxy-D-galactose + H+  (cytosol)
   Genes: ECUMN_4315

118. UTP-glucose-1-phosphate uridylyltransferase (irreversible), EC 2.7.7.64, 2.7.7.9
   D-Glucose 1-phosphate + H+ + UTP → Diphosphate + UDPglucose  (cytosol)
   Genes: ECUMN_1533

119. UDPglucose 6-dehydrogenase, EC 1.1.1.22
   H2O + 2 NAD+ + UDPglucose → 3 H+ + 2 NADH + UDP-D-glucuronate  (cytosol)
   Genes: ECUMN_2370

120. glutamine-fructose-6-phosphate transaminase, EC 2.6.1.16
   D-Fructose 6-phosphate + L-Glutamine → D-Glucosamine 6-phosphate + L-Glutamate  (cytosol)
   Genes: ECUMN_4259

121. phosphoglucosamine mutase, EC 5.4.2.10
   D-Glucosamine 1-phosphate ⇌ D-Glucosamine 6-phosphate  (cytosol)
   Genes: ECUMN_3656

122. glutamate racemase, EC 5.1.1.3
   D-Glutamate ⇌ L-Glutamate  (cytosol)
   Genes: ECUMN_4498

123. myo-inositol 1-phosphatase, EC 3.1.3.25
   H2O + 1D-myo-Inositol 1-phosphate → myo-Inositol + Phosphate  (cytosol)
   Genes: ECUMN_2853

124. undecaprenyl-diphosphatase
   H2O + Undecaprenyl diphosphate → H+ + Phosphate + Undecaprenyl phosphate  (cytosol)
   Genes: ECUMN_1031 or ECUMN_1580 or ECUMN_3540

125. Undecaprenyl phosphate 4-amino-4-deoxy L-arabinose synthase
   Undecaprenyl phosphate + uridine 5''-diphospho-{beta}-4-deoxy-4-amino-L-arabinose → undecaprenyl phosphate-4-amino-4-deoxy-L-arabinose + UDP  (cytosol)
   Genes: ECUMN_2595

126. undecaprenyl-diphosphatase (periplasm)
   H2O + Undecaprenyl diphosphate → H+ + Phosphate + Undecaprenyl phosphate  (periplasm)
   Genes: ECUMN_1580 or ECUMN_3540 or ECUMN_1031

127. GDP-4-dehydro-6-deoxy-D-mannose epimerase, EC 5
   GDP-4-dehydro-6-deoxy-D-mannose → GDP-4-oxo-L-fucose  (cytosol)
   Genes: ECUMN_2388

128. GDP-4-oxo-L-fucose reductase, EC 1.1.1.271
   GDP-4-oxo-L-fucose + H+ + NADPH → GDP-L-fucose + NADP+  (cytosol)
   Genes: ECUMN_2388

129. GDP-mannose mannosyl hydrolase
   GDP-D-mannose + H2O → GDP + H+ + D-Mannose  (cytosol)
   Genes: ECUMN_2387

130. GDP-mannose phyrophosphatase, EC 3.6.1.-, 3.6.1.21
   GDP-D-mannose + H2O → GMP + 2 H+ + D-Mannose 1-phosphate  (cytosol)
   Genes: ECUMN_2779

131. mannose-1-phosphate guanylyltransferase (GDP), EC 2.7.7.22
   GDP + H+ + D-Mannose 1-phosphate → GDP-D-mannose + Phosphate  (cytosol)
   Genes: ECUMN_2385

132. GDP-D-mannose dehydratase, EC 4.2.1.47
   GDP-D-mannose → GDP-4-dehydro-6-deoxy-D-mannose + H2O  (cytosol)
   Genes: ECUMN_2389

Subsystem: Cell Envelope Biosynthesis